(aminomethyl)phosphonate degradation in an organism or community that the file does not name
Subsystem of Negativibacillus_faecipullorum_corn_gapFilled_adapted (ParkinsonLab/Chicken_microbiome), a genome-scale metabolic model of an organism or community that the file does not name. It holds 4 reactions and 2 genes.

reaction | equation | compartment | EC | gene rule | PMID
diphosphate phosphohydrolase | H2O + PPi -> 2 Phosphate + H+ | cytosol | 3.6.1.1 | k141_413_1858_2592 | -
Triphosphate phosphohydrolase | H2O + Triphosphate -> PPi + Phosphate + H+ | cytosol | 3.6.1.1 | k141_413_1858_2592 | -
AMP:diphosphate phospho-D-ribosyltransferase | PRPP + Adenine -> PPi + H+ + AMP | cytosol | 2.4.2.8 | k141_1348_1194_1724 | -
GMP:diphosphate 5-phospho-alpha-D-ribosyltransferase | PRPP + Guanine -> PPi + H+ + GMP | cytosol | 2.4.2.8 | k141_1348_1194_1724 | -